Transport,extracellular in an organism or community that the file does not name
Subsystem of new_model_v2 (LewisLabUCSD/celegans_reconciliation), a genome-scale metabolic model of an organism or community that the file does not name. It holds 8 reactions.

1. RXN909_344_c, EC 3.4.13.5
   H2O + ala-Val -> L-Alanine + L-Valine  (cytosol)

2. RXN909_348_c, EC 3.4.13.18
   2 H2O + ala-ala-ala -> 3 L-Alanine  (cytosol)

3. RXN909_351_c, EC 3.4.13.18
   2 H2O + lys-tyr-glu -> L-Glutamate + L-Tyrosine + L-Lysine  (cytosol)

4. RXN909_349_c, EC 3.4.13.18
   2 H2O + gly-gly-gly -> 3 Glycine  (cytosol)

5. RXN909_350_c, EC 3.4.13.18
   2 H2O + met-ala-met -> L-Alanine + 2 L-Methionine  (cytosol)

6. RXN909_352_c, EC 3.4.13.18
   2 H2O + glu-gly-phe -> L-Glutamate + Glycine + L-Phenylalanine  (cytosol)

7. Xaa-methyl-His dipeptidase, EC 3.4.13.5
   H2O + L-Ala-L-Glu -> L-Glutamate + L-Alanine  (cytosol)

8. RXN909_343_c, EC 3.4.13.5
   H2O + ala-lys -> L-Alanine + L-Lysine  (cytosol)